A KEGG organism pathway
Organism: Halomonas sp. SS10-MC5 (Prokaryotes > Bacteria > other Gammaproteobacteria > Halomonas)
Genes are placed on KEGG's reference pathway by orthology. The organism may not use every step.

Reactions:
* L-Glutamate => L-Glutamyl 5-phosphate. ATP + L-Glutamate <=> ADP + L-Glutamyl 5-phosphate (R00239, EC 2.7.2.11). Catalysed by glutamate 5-kinase: I4484_18105.
* L-Glutamyl 5-phosphate => L-Glutamate 5-semialdehyde. L-Glutamate 5-semialdehyde + Orthophosphate + NADP+ <=> L-Glutamyl 5-phosphate + NADPH + H+ (R03313, EC 1.2.1.41). Catalysed by glutamate-5-semialdehyde dehydrogenase: I4484_13220.

Name of this pathway: Carbapenem biosynthesis - Halomonas sp. SS10-MC5
KEGG pathway hcam00332
Class: Metabolism > Biosynthesis of other secondary metabolites

Carbapenems are broad-spectrum beta-lactam antibiotics, which are often considered as the antibiotics of last resort. A naturally occurring carbapenem, thienamycin, was first discovered in Streptomyces cattleya. This diagram shows how a simple carbapenem, carbapenem-3-carboxylate, is synthesized from malonyl-CoA and pyrroline-5-carboxylate. For structurally complex carbapenems, such as thienamycin, olivanic acid, epi-thienamycin and carbapenems of the OA-6129 group, uncertainty remains about the mechanism and timing for the inversion of the C-5 carbapenam bridgehead, the desaturation of the C-2/C-3 bond and the attachment of the C-2 and C-6 side chains.
